One subsystem of iAN1128_sucrose (SBGlab/PROMICON), a genome-scale metabolic model of an organism or community that the file does not name: 5 reactions and 9 genes.
The model file names no subsystems; reactions are grouped by the subsystem or pathway that their identifiers have in BiGG, VMH, KEGG or MetaCyc, so a group may be only a fragment of its pathway.

1. glutathioneNADP+ oxidoreductase
   NADP + 2 Glutathione <=> NADPH + Glutathionedisulfide + H  (cytosol)
   Genes: RPA1983

2. L-GlutamateL-cysteine gamma-ligase (ADP-forming)
   ATP + L-Cysteine + L-Glutamate => ADP + gamma-L-Glutamyl-L-cysteine + H + Orthophosphate  (cytosol)
   Genes: RPA0822

3. gamma-L-Glutamyl-L-cysteineglycine ligase (ADP-forming)
   ATP + Glycine + gamma-L-Glutamyl-L-cysteine => ADP + Glutathione + H + Orthophosphate  (cytosol)
   Genes: RPA0322

4. glutathione hydralase (periplasmic)
   Glutathione + H2O <=> Cys-Gly + L-Glutamate  (cytosol)
   Genes: RPA0025 or RPA0776 or RPA2331 or RPA4419

5. L-cysteinylglycine dipeptidase
   Cys-Gly + H2O <=> Glycine + L-Cysteine  (cytosol)
   Genes: RPA3060 or RPA3685

Subsystem: Glutathione metabolism